SRR9205633.asm1 (Gibbons-Lab/2021_microbiome_course_data): NAD Metabolism
Organism: an organism or community that the file does not name
6 reactions and 7 genes.
The model file names no subsystems; reactions are grouped by the subsystem or pathway that their identifiers have in BiGG, VMH, KEGG or MetaCyc, so a group may be only a fragment of its pathway.

1. Deamino-NAD+ nucleotidohydrolase, EC 3.6.1.22, 3.6.1.9
   Deamino-NAD+ + H2O → AMP + 2 H+ + Nicotinate D-ribonucleotide  (cytosol)
   Genes: k141_14_389 or k141_43_23

2. 5'-nucleotidase, EC 3.1.3.-, 3.1.3.5
   H2O + Nicotinate D-ribonucleotide → Nicotinate D-ribonucleoside + Phosphate  (cytosol)
   Genes: k141_15_587 or k141_27_289 or k141_27_482

3. Nicotinate-mononucleotide adenylyltransferase, EC 6.3.5.1
   ATP + Deamino-NAD+ + L-Glutamine + H2O → AMP + L-Glutamate + H+ + NAD+ + Diphosphate  (cytosol)
   Genes: k141_36_257

4. Nicotinamide ribonucleotide phosphohydrolase, EC 3.1.3.-, 3.1.3.5
   H2O + NMN → Phosphate + N Ribosylnicotinamide  (cytosol)
   Genes: k141_15_587 or k141_27_289 or k141_27_482

5. Purine nucleoside phosphorylase, EC 2.4.2.1
   Phosphate + N Ribosylnicotinamide ⇌ H+ + Nicotinamide + Alpha-D-Ribose 1-phosphate  (cytosol)
   Genes: k141_35_75

6. Nucleotide phosphatase, EC 2.4.2.1
   H+ + Nicotinate + Alpha-D-Ribose 1-phosphate → Nicotinate D-ribonucleoside + Phosphate  (cytosol)
   Genes: k141_35_75

Genes: k141_14_389, k141_43_23, k141_36_257, k141_15_587, k141_27_289, k141_27_482, k141_35_75